One subsystem of AGORA 1.03 Fusobacterium periodonticum 2_1_31, a genome-scale metabolic model of Fusobacterium periodonticum 2_1_31: 9 reactions and 8 genes.

1. N-Acetylglucosamine-6-Phosphate Deacetylase, EC 3.5.1.25
   N-acetyl-D-glucosamine 6-phosphate(2-) + H2O -> acetate + D-Glucosamine 6-phosphate  (cytosol)
   Genes: 469599.3.peg.525

2. Glucosamine-6-Phosphate Deaminase, EC 3.5.99.6
   D-Glucosamine 6-phosphate + H2O -> D-Fructose 6-phosphate + Ammonium  (cytosol)
   Genes: 469599.3.peg.398

3. Glutamine-Fructose-6-Phosphate Transaminase, EC 2.6.1.16
   D-Fructose 6-phosphate + L-glutamine -> D-Glucosamine 6-phosphate + L-glutamate(1-)  (cytosol)
   Genes: 469599.3.peg.946

4. UDP-N-Acetylglucosamine Diphosphorylase, EC 2.7.7.23
   N-Acetyl-D-glucosamine 1-phosphate + H+ + UTP -> Diphosphate + UDP-N-acetyl-alpha-D-glucosamine(2-)  (cytosol)
   Genes: 469599.3.peg.1278

5. UDP-N-acetylglucosamine 2-epimerase, EC 5.1.3.14
   UDP-N-acetyl-alpha-D-glucosamine(2-) <-> UDP-N-acetyl-D-mannosamine  (cytosol)
   Genes: 469599.3.peg.1118

6. UDP-N-acetyl-D-glucosamine 2-epimerase (Hydrolysis), EC 3.2.1.183, 5.1.3.14, 5.1.3.7
   H2O + UDP-N-acetyl-alpha-D-glucosamine(2-) <-> N-acetyl-D-mannosamine + H+ + UDP  (cytosol)
   Genes: 469599.3.peg.1118

7. UDP-N-Acetylglucosamine 4-Epimerase, EC 5.1.3.2, 5.1.3.7
   UDP-N-acetyl-alpha-D-glucosamine(2-) <-> UDP-N-acetyl-D-galactosamine(2-)  (cytosol)
   Genes: 469599.3.peg.2023

8. UDP-N-acetylglucosamine acyltransferase, EC 2.3.1.129
   (R)-3-Hydroxytetradecanoyl-[acyl-carrier protein] + UDP-N-acetyl-alpha-D-glucosamine(2-) <-> acyl carrier protein + UDP-3-O-(3-hydroxytetradecanoyl)-N-acetylglucosamine  (cytosol)
   Genes: 469599.3.peg.10

9. UDP-N-acetylglucosamine 1-carboxyvinyltransferase (EC 2.5.1.7)
   Phosphoenolpyruvate + UDP-N-acetyl-alpha-D-glucosamine(2-) <-> phosphate + UDP-N-acetyl-3-O-(1-carboxyvinyl)-D-glucosamine  (cytosol)
   Genes: 469599.3.peg.1093

Subsystem: Aminosugar metabolism